Phenylpropanoid biosynthesis in Klebsiella pneumoniae VAKPC280
Subsystem of AGORA2 Klebsiella pneumoniae VAKPC280, a genome-scale metabolic model of Klebsiella pneumoniae VAKPC280, version 2.01. It holds 4 reactions and 2 genes.
Reactions are grouped by the subsystem they have in other AGORA2 strains.

1. Coniferyl aldehyde:NADP oxidoreductase
   Coniferaldehyde + Water + Nicotinamide adenine dinucleotide phosphate <-> Ferulate + 2 proton + Nicotinamide adenine dinucleotide phosphate - reduced  (cytoplasm)
   Genes: WP_002910404.1 or HK41_RS19400

2. Coniferyl aldehyde:NAD oxidoreductase
   Coniferaldehyde + Water + Nicotinamide adenine dinucleotide <-> Ferulate + 2 proton + Nicotinamide adenine dinucleotide - reduced  (cytoplasm)
   Genes: WP_002910404.1 or HK41_RS19400

3. sinapoyl aldehyde:NADP oxidoreductase
   Water + Nicotinamide adenine dinucleotide phosphate + Sinapaldehyde <-> 2 proton + Nicotinamide adenine dinucleotide phosphate - reduced + Sinapate  (cytoplasm)
   Genes: WP_002910404.1 or HK41_RS19400

4. sinapoyl aldehyde:NAD oxidoreductase
   Water + Nicotinamide adenine dinucleotide + Sinapaldehyde <-> 2 proton + Nicotinamide adenine dinucleotide - reduced + Sinapate  (cytoplasm)
   Genes: HK41_RS19400 or WP_002910404.1